ECOR50_model (tsuruubi/ECORMA): Citric Acid Cycle
Organism: an organism or community that the file does not name
14 reactions and 26 genes.
The model file names no subsystems; reactions are grouped by the subsystem or pathway that their identifiers have in BiGG, VMH, KEGG or MetaCyc, so a group may be only a fragment of its pathway.

reaction | equation | compartment | EC | gene rule | PMID
Fumarate reductase | 2-Demethylmenaquinol 8 + Fumarate → 2-Demethylmenaquinone 8 + Succinate | cytosol | 1.3.99.1 | (ECOR50_cds_3150 and ECOR50_cds_3152 and ECOR50_cds_3153) or (ECOR50_cds_3150 and ECOR50_cds_3151 and ECOR50_cds_3152 and ECOR50_cds_3153) | -
Succinyl-CoA synthetase (ADP-forming) | ATP + CoA + Succinate ⇌ ADP + Phosphate + Succinyl-CoA | cytosol | 6.2.1.5 | ECOR50_cds_1761 or (ECOR50_cds_3229 and ECOR50_cds_3230) | -
Fumarase | Fumarate + H2O ⇌ L-Malate | cytosol | 4.2.1.2 | ECOR50_cds_0344 or ECOR50_cds_0345 or ECOR50_cds_3115 or ECOR50_cds_3222 | -
Malate dehydrogenase | L-Malate + NAD+ ⇌ H+ + NADH + Oxaloacetate | cytosol | 1.1.1.299, 1.1.1.37 | ECOR50_cds_2619 or ECOR50_cds_2744 | -
Citrate synthase | Acetyl-CoA + H2O + Oxaloacetate → Citrate + CoA + H+ | cytosol | 2.3.3.1, 2.3.3.16, 2.3.3.3 | ECOR50_cds_3238 | -
Aconitate hydratase | Citrate ⇌ Isocitrate | cytosol | 4.2.1.3 | ECOR50_cds_2679 | -
Aconitase (half-reaction B, Isocitrate hydro-lyase) | Cis-Aconitate + H2O ⇌ Isocitrate | cytosol | 4.2.1.3 | ECOR50_cds_0716 or ECOR50_cds_1938 or ECOR50_cds_2679 | -
Isocitrate dehydrogenase (NADP) | Isocitrate + NADP+ ⇌ 2-Oxoglutarate + CO2 + NADPH | cytosol | 1.1.1.42 | ECOR50_cds_1947 | -
2-Oxogluterate dehydrogenase | 2-Oxoglutarate + CoA + NAD+ → CO2 + NADH + Succinyl-CoA | cytosol | 1.2.1.52, 1.2.4.2, 1.8.1.4, 2.3.1.61 | ECOR50_cds_0719 or (ECOR50_cds_0719 and ECOR50_cds_3231 and ECOR50_cds_3232) | -
Aconitase (half-reaction A, Citrate hydro-lyase) | Citrate ⇌ Cis-Aconitate + H2O | cytosol | 4.2.1.3 | ECOR50_cds_0716 or ECOR50_cds_1938 or ECOR50_cds_2679 | -
Citrate lyase | Citrate → Acetate + Oxaloacetate | cytosol | 4.1.3.6 | ECOR50_cds_1384 or (ECOR50_cds_1383 and ECOR50_cds_1384 and ECOR50_cds_1385) or (ECOR50_cds_1383 and ECOR50_cds_1384 and ECOR50_cds_1385 and ECOR50_cds_1386) | -
Malate dehydrogenase (ubiquinone 8 as acceptor) | L-Malate + Ubiquinone-8 → Oxaloacetate + Ubiquinol-8 | cytosol | - | ECOR50_cds_0576 | -
Malate dehydrogenase (menaquinone 8 as acceptor) | L-Malate + Menaquinone 8 → Menaquinol 8 + Oxaloacetate | cytosol | - | ECOR50_cds_0576 | -
Fumarate reductase | Fumarate + Menaquinol 8 → Menaquinone 8 + Succinate | cytosol | - | (ECOR50_cds_3150 and ECOR50_cds_3152 and ECOR50_cds_3153) or (ECOR50_cds_3150 and ECOR50_cds_3151 and ECOR50_cds_3152 and ECOR50_cds_3153) | -